OptFlux repository model iPC815: Tryptophan
Organism: an organism that the file does not name
17 reactions and 16 genes.

1. 3-deoxy-D-arabino-heptulosonate 7-phosphate synthetase, EC 2.5.1.54
   Phosphoenolpyruvate + D-Erythrose 4-phosphate + H2O → 2-Dehydro-3-deoxy-D-arabino-heptonate 7-phosphate + Phosphate  (cytosol)
   Genes: YPO3286

2. 3-dehydroquinate synthase, EC 4.2.3.4
   2-Dehydro-3-deoxy-D-arabino-heptonate 7-phosphate → 3-Dehydroquinate + Phosphate  (cytosol)
   Genes: YPO0152

3. phenylalanine transaminase, EC 2.6.1.1, 2.6.1.5, 2.6.1.57
   2-Oxoglutarate + L-Phenylalanine ⇌ L-Glutamate + Phenylpyruvate  (cytosol)
   Genes: (YPO1410 or YPO0322) or YPO3899

4. tyrosine transaminase, EC 2.6.1.1, 2.6.1.5, 2.6.1.57
   2-Oxoglutarate + L-Tyrosine ⇌ L-Glutamate + 3-(4-Hydroxyphenyl)pyruvate  (cytosol)
   Genes: YPO0322 or YPO1410

5. shikimate dehydrogenase, EC 1.1.1.25, 1.1.1.282
   H+ + 3-Dehydroshikimate + Nicotinamide adenine dinucleotide phosphate - reduced ⇌ Nicotinamide adenine dinucleotide phosphate + Shikimate  (cytosol)
   Genes: YPO0246 or YPO1610

6. shikimate kinase, EC 2.7.1.71
   ATP + Shikimate → ADP + Shikimate 5-phosphate + H+  (cytosol)
   Genes: YPO3215

7. 3-phosphoshikimate 1-carboxyvinyltransferase, EC 2.5.1.19
   Shikimate 5-phosphate + Phosphoenolpyruvate ⇌ Phosphate + 5-O-(1-Carboxyvinyl)-3-phosphoshikimate  (cytosol)
   Genes: YPO1390

8. chorismate synthase, EC 4.2.3.5
   5-O-(1-Carboxyvinyl)-3-phosphoshikimate → Phosphate + chorismate  (cytosol)
   Genes: YPO2751

9. chorismate mutase, EC 5.4.99.5
   chorismate → Prephenate  (cytosol)
   Genes: YPO3285

10. prephenate dehydrogenase, EC 1.3.1.12
   Nicotinamide adenine dinucleotide + Prephenate → CO2 + Nicotinamide adenine dinucleotide - reduced + 3-(4-Hydroxyphenyl)pyruvate  (cytosol)
   Genes: YPO3285

11. anthranilate synthase, EC 4.1.3.27
   L-Glutamine + chorismate → H+ + Anthranilate + L-Glutamate + pyruvate  (cytosol)
   Genes: YPO2206 and YPO2208

12. anthranilate phosphoribosyltransferase, EC 2.4.2.18
   Anthranilate + 5-Phospho-alpha-D-ribose 1-diphosphate → Diphosphate + N-(5-Phospho-D-ribosyl)anthranilate  (cytosol)
   Genes: YPO2206

13. phosphoribosylanthranilate isomerase (irreversible), EC 5.3.1.24
   N-(5-Phospho-D-ribosyl)anthranilate → 1-(2-Carboxyphenylamino)-1-deoxy-D-ribulose 5-phosphate  (cytosol)
   Genes: YPO2205

14. indole-3-glycerol-phosphate synthase, EC 4.1.1.48
   H+ + 1-(2-Carboxyphenylamino)-1-deoxy-D-ribulose 5-phosphate → CO2 + C-(3-Indolyl)-glycerol 3-phosphate + H2O  (cytosol)
   Genes: YPO2205

15. tryptophan synthase (indoleglycerol phosphate), EC 4.1.2.8, 4.2.1.20
   C-(3-Indolyl)-glycerol 3-phosphate → Indole + glyceraldehyde 3-phosphate  (cytosol)
   Genes: YPO2203 and YPO2204

16. tryptophan synthase (indole), EC 4.2.1.122, 4.2.1.20
   Indole + L-Serine → L-Tryptophan + H2O  (cytosol)
   Genes: YPO2203 and YPO2204

17. tryptophan synthase (indoleglycerol phosphate), EC 4.2.1.20
   C-(3-Indolyl)-glycerol 3-phosphate + L-Serine → glyceraldehyde 3-phosphate + L-Tryptophan + H2O  (cytosol)
   Genes: YPO2203 and YPO2204

Genes: YPO3285, YPO2205, YPO3286, YPO0152, YPO3215, YPO2203, YPO2204, YPO1390, YPO1410, YPO0322, YPO3899, YPO0246, YPO1610, YPO2751, YPO2206, YPO2208